1496.5982.PATRIC.KEGGprot.bhi (csbl/cdifficile_diet_interactions), a genome-scale metabolic model of an organism or community that the file does not name: subsystems with one or two reactions
The model file names no subsystems; reactions are grouped by the subsystem or pathway that their identifiers have in BiGG, VMH, KEGG or MetaCyc, so a group may be only a fragment of its pathway.
Identifiers like cdf:CD630_29700 are KEGG genes, often of other species, which seem to stand in for this genome's matching genes.

Fatty acid elongation
- Butyryl-CoA + Acetyl-CoA <=> 3-Oxohexanoyl-CoA + CoA in the cytosol. Acetyl-Coa C-Acyltransferase, Putative / 3-Ketoacyl-Coa Thiolase, Putative (EC 2.3.1.16, 2.3.1.9), encoded by cdf:CD630_29700 or cdf:CD630_26760 or cdf:CD630_10590.
- H2O + Palmitoyl-CoA => CoA + H+ + Palmitate in the cytosol. Palmitoyl-Coa Deacylase (EC 3.1.2.2, 3.1.2.22), encoded by hhy:Halhy_3688.

molybdenum cofactor biosynthesis
- Molybdopterin + ATP <=> 5'-O-{[({[(5aR,8R,9aR)-2-amino-4-oxo-6-sulfanyl-7-sulfido-3,5,5a,8,9a,10-hexahydro-4H-pyrano[3,2-g]pteridin-8-yl]methoxy}phosphinato)oxy]phosphinato}adenosine + PPi in the cytosol. ATP:molybdopterin adenylyltransferase (EC 2.7.7.75), encoded by pdc:CDIF630_01900 or psub:Pelsub_P1356.
- H+ + Molybdate + 5'-O-{[({[(5aR,8R,9aR)-2-amino-4-oxo-6-sulfanyl-7-sulfido-3,5,5a,8,9a,10-hexahydro-4H-pyrano[3,2-g]pteridin-8-yl]methoxy}phosphinato)oxy]phosphinato}adenosine <=> Mo-molybdopterin + AMP + H2O in the cytosol. Adenylyl-Molybdopterin:Molybdate Molybdate Transferase (Amp-Forming) (EC 2.10.1.1), encoded by dde:Dde_3228 or iva:Isova_2221 or cdf:CD630_10810 or aai:AARI_04680 or vsa:VSAL_I1397.

pyruvate fermentation to acetate and lactate I
- NAD + Pyruvate + CoA <=> NADH + CO2 + Acetyl-CoA in the cytosol. Pyruvate Dehydrogenase (EC 1.2.1.-, 1.2.1.M10, 1.2.4.1), encoded by cdc:CD196_0040 or lhf:JCM16775_0837 or cdf:CD630_00380 or smf:Smon_1218 or cdc:CD196_0669.

superpathway of cytosolic glycolysis (plants), pyruvate dehydrogenase and TCA cycle
- 2-Oxoglutarate + NAD + CoA <=> Succinyl-CoA + NADH + CO2 in the cytosol. 2-Oxoglutarate dehydrogenase complex (EC 1.2.1.M9, 1.2.4.2, 1.8.1.4), encoded by cdc:CD196_0040 or cdc:CD196_0669.

cyanate degradation
- H2CO3 + H+ <=> H2O + CO2 in the cytosol. Carbonic acid hydro-lyase (EC 4.2.1.1), encoded by aza:AZKH_0511 or cdf:CD630_22130.

Biosynthesis of unsaturated fatty acids
- 3-Oxostearoyl-CoA + NADPH + H+ <=> 3-Hydroxystearoyl-CoA + NADP in the cytosol. rxn07573 (EC 1.1.1.-), encoded by dwd:DSCW_59060 or cdf:CD630_11820 or dwd:DSCW_59070 or bhy:BHWA1_00910 or cdc:CD196_2416.

N-Glycan biosynthesis
- GDP-mannose + Dolichyl phosphate + H+ <=> Dolichyl phosphate D-mannose + GDP in the cytosol. GDPmannose:dolichyl-phosphate O-beta-D-mannosyltransferase (EC 2.4.1.83), encoded by hals:D7D81_14135 or clg:Calag_0379.

Carbon fixation in photosynthetic organisms
- D-fructose-6-phosphate + Glyceraldehyde3-phosphate <=> D-Xylulose5-phosphate + D-Erythrose4-phosphate in the cytosol. Transketolase, Putative (EC 2.2.1.1), encoded by rfa:A3L23_04943 or apv:Apar_0129 or cdf:CD630_34590 or cdf:CD630_23210 or cdf:CD630_23220 or cdf:CD630_34600.
- Glycerone-phosphate + D-Erythrose4-phosphate <=> Sedoheptulose 1,7-bisphosphate in the cytosol. Sedoheptulose 1,7-Bisphosphate D-Glyceraldehyde-3-Phosphate-Lyase (EC 4.1.2.-, 4.1.2.13), encoded by cdc:CD196_0388 or cdc:CD196_2932.

Butirosin and neomycin biosynthesis
- FMNH2 + NAD <=> NADH + FMN + H+ in the cytosol. FMNH2:NAD+ oxidoreductase (EC 1.5.1.-, 1.5.1.29, 1.5.1.39), encoded by mpi:Mpet_2012 or bay:RBAM_004110.
- NADPH + FMN + H+ <=> NADP + FMNH2 in the cytosol. FMN reductase (EC 1.5.1.-, 1.5.1.29, 1.5.1.38), encoded by mpi:Mpet_2012 or bay:RBAM_004110 or snl:BJD96_01550 or vne:CFK40_14795 or pyw:PYWP30_01528.

Biosynthesis of ansamycins
- ribose-5-phosphate + Aminofructose 6-phosphate <=> Iminoerythrose 4-phosphate + Sedoheptulose7-phosphate in the cytosol. 1-deoxy-1-imino-D-erythrose 4-phosphate synthase (EC 2.2.1.1), encoded by rfa:A3L23_04943 or apv:Apar_0129 or cdf:CD630_34590 or cdf:CD630_23210 or cdf:CD630_23220 or cdf:CD630_34600.

Naphthalene degradation
- (2-Naphthyl)methanol + NAD <=> 2-Naphthaldehyde + NADH + H+ in the cytosol. Alcohol:Nad+ Oxidoreductase (EC 1.1.1.1), encoded by pdc:CDIF630_03291 or toc:Toce_0214 or pfu:PF0075 or pdc:CDIF630_03250 or cdf:CD630_03340.
- 1-Naphthalenemethanol + NAD <=> 1-Naphthaldehyde + NADH + H+ in the cytosol. 1-Hydroxymethylnaphthalene:Nad+ Oxidoreductase (EC 1.1.1.1), encoded by pdc:CDIF630_03291 or toc:Toce_0214 or pfu:PF0075 or pdc:CDIF630_03250 or cdf:CD630_03340.

trehalose degradation I (low osmolarity)
- H2O + Trehalose 6-phosphate <=> beta-D-Glucose + beta-D-Glucose 6-phosphate in the cytosol. R06113 (EC 3.2.1.122, 3.2.1.93), encoded by cdf:CD630_30910 or elp:P12B_c3817 or cdf:CD630_08640 or csr:Cspa_c24090 or cdf:CD630_30600 or cdf:CD630_25090.

superpathway of (Kdo)2-lipid A biosynthesis
- D-Ribulose5-phosphate <=> D-Arabinose5-phosphate in the cytosol. D-Arabinose-5-Phosphate Aldose-Ketose-Isomerase (EC 5.3.1.13), encoded by cdc:CD196_3443.

Inositol phosphate metabolism
- scyllo-Inositol + NADP <=> 2-Inosose + NADPH + H+ in the cytosol. scyllo-inositol:NADP+ oxidoreductase (EC 1.1.1.-, 1.1.1.371), encoded by cdc:CD196_2699 or sphz:E3D81_06335.
- (+)-chiro-inositol + NAD <=> (2R,3R,4S,5S,6R)-2,3,4,5,6-pentahydroxycyclohexanone + NADH + H+ in the cytosol. D-Chiro-Inositol:Nad+ Oxidoreductase (EC 1.1.1.18, 1.1.1.369), encoded by phy:AJ81_08215.

glycerol degradation V
- Glycerone + Phosphoenolpyruvate => Pyruvate + Glycerone-phosphate in the cytosol. Phosphoenolpyruvate:glycerone phosphotransferase (EC 2.7.1.121), encoded by mant:BHD05_11420 or alf:CFBP5473_16445 or aua:M673_19535.

Metabolism of xenobiotics by cytochrome P450
- Chloral hydrate + NADH + H+ <=> Trichloroethanol + H2O + NAD in the cytosol. Trichloroethanol:NAD+ oxidoreductase (EC 1.1.1.1), encoded by toc:Toce_0214 or pfu:PF0075.

Retinol metabolism
- Retinol + NAD <=> Retinal + NADH + H+ in the cytosol. Retinol Dehydrogenase (EC 1.1.1.1, 1.1.1.105), encoded by toc:Toce_0214 or pfu:PF0075.

Arachidonic acid metabolism
- 15(S)-HPETE + 2 GSH => Oxidized glutathione + 15(S)-HETE + H2O in the cytosol. Glutathione: 15-HPETE oxidoreductase (EC 1.11.1.9), encoded by hyh:D3Y59_01250.
- 5(S)-HPETE + 2 GSH => 5-HETE + H2O + Oxidized glutathione in the cytosol. Glutathione: 5-HPETE oxidoreductase (EC 1.11.1.9), encoded by hyh:D3Y59_01250.

Aminoacyl-tRNA biosynthesis
- Glu-tRNA(Gln) + H2O + ATP + L-Glutamine <=> Gln-tRNA(Gln) + ADP + Phosphate + L-Glutamate + H+ in the cytosol. Glu-Trna(Gln):L-Glutamine Amido-Ligase(Adp-Forming) (EC 6.3.5.7), encoded by meth:MBMB1_0186.

Sphingolipid metabolism
- Sulfatide + H2O <=> Sulfate + H+ + Cerebroside in the cytosol. Sulfatide sulfohydrolase (EC 3.1.6.1, 3.1.6.8), encoded by vir:X953_15095.
- Cerebroside + 5-acetamido-3,5-dideoxy-D-glycero-beta-D-galacto-non-2-ulopyranosonate <=> GM4 + H2O in the cytosol. Acylneuraminyl hydrolase (EC 3.2.1.18), encoded by tpyo:X956_00875.

S-methyl-5'-thioadenosine degradation III
- H2O + H+ + 5-Methylthioadenosine <=> 5'-Deoxy-5'-methylthioinosine + NH3 in the cytosol. S-Methyl-5'-Thioadenosine Amidohydrolase (EC 3.5.4.31), encoded by abao:BEQ56_08585 or cdf:CD630_20890 or barc:AOA65_0527 or cdf:CD630_20820 or cdf:CD630_27050.

Carbon fixation pathways in prokaryotes
- NAD + Succinate <=> NADH + H+ + Fumarate in the cytosol. Nadh-Dependent Fumarate Reductase (EC 1.3.1.6), encoded by aae:aq_835.
- Corrinoid + H+ + 5-Methyltetrahydrofolate <=> Methylcorrinoid + Tetrahydrofolate in the cytosol. 5-Methyltetrahydrofolate:Corrinoid Co-Methyltransferase (EC 2.1.1.-, 2.1.1.258, 2.3.1.169), encoded by cdf:CD630_07270.

enterobacterial common antigen biosynthesis
- UDP-N-acetylglucosamine + Undecaprenylphosphate <=> Undecaprenyl diphospho N-acetyl-glucosamine + UMP in the cytosol. Udp-N-Acetyl-D-Glucosamine:Undecaprenyl-Phosphate N-Acetyl-D-Glucosamine Phosphotransferase (EC 2.7.8.33), encoded by pdc:CDIF630_01367.

nylon-6 oligomer degradation
- N-(6-Aminohexanoyl)-6-aminohexanoate + H2O <=> 2 Epsilcapramine in the cytosol. N-(6-Aminohexanoyl)-6-aminohexanoate amidohydrolase (EC 3.5.1.46), encoded by arr:ARUE_c40930.

Styrene degradation
- Acrylamide + H2O => Acrylate + NH3 in the cytosol. Acrylamidase (EC 3.5.1.4), encoded by lagg:B0E33_10030 or vei:Veis_0353 or fbt:D770_25305.
- NH3 + PACT => Benzyl cyanide + 2 H2O + H+ in the cytosol. NIT2 (NITRILASE 2) (EC 3.5.5.1), encoded by lrs:PX52LOC_04805 or cdf:CD630_28420.

Glycosphingolipid biosynthesis - ganglio series
- GM2 + H2O <=> GM3 + N-Acetyl-beta-D-galactosamine in the cytosol. N-Acetyl-D-galactosaminyl-(N-acetylneuraminyl)-D-galactosyl-D- glucosylceramide N-acetylhexosaminohydrolase (EC 3.2.1.52), encoded by erm:EYR00_13265.

Steroid hormone biosynthesis
- Estrone 3-sulfate + H2O => Estrone + Sulfate + H+ in the cytosol. Estrone 3-sulfate sulfohydrolase (EC 3.1.6.1, 3.1.6.2), encoded by vir:X953_15095.

citrate lyase activation
- ATP + Dephospho-CoA <=> 2'-(5''-triphosphoribosyl)-3'-dephospho-CoA + Adenine in the cytosol. Atp:3'-Dephospho-Coa 5-Triphosphoribosyltransferase (EC 2.4.2.52, 2.7.8.25), encoded by auh:AWM75_07060.

Biosynthesis of vancomycin group antibiotics
- (S)-4-Hydroxymandelate + FMN <=> 4-Hydroxybenzoylformate + FMNH2 in the cytosol. rxn04482, encoded by cdc:CD196_2228 or pdc:CDIF630_01416.

Caprolactam degradation
- N-Cyclohexylformamide + H+ <=> Cyclohexyl isocyanide + H2O in the cytosol. N-cyclohexylformamide hydro-lyase (EC 4.2.1.103), encoded by ski:D7D50_04900.
- 2-Oxepanone + H2O => 6-Hydroxyhexanoate + H+ in the cytosol. epsilon-Caprolactone lactonohydrolase (EC 3.1.1.-, 3.1.1.17), encoded by lmoi:VV02_16325 or kphy:AOZ06_24390.

Biosynthesis of 12-, 14- and 16-membered macrolides
- dTDP-L-mycarose + Demethyllactenocin <=> Demethylmacrocin + dTDP in the cytosol. Dtdp-L-Mycarose:Demethyllactenocin 4'-O-Alpha-Mycarosyltransferase (EC 2.4.1.-), encoded by ag:AAD41824.

Tropane, piperidine and pyridine alkaloid biosynthesis
- (E)-Cinnamoyl-CoA + PLCT <=> (R)-Phenyllactyl-CoA + H+ + (E)-Cinnamate in the cytosol. (E)-cinnamoyl-CoA:(R)-phenyllactate CoA-transferase (EC 2.8.3.17), encoded by cby:CLM_3725 or piv:NCTC13079_00074.

Carotenoid biosynthesis
- Lycopene => gamma-Carotene in the cytosol. Lycopene Beta-Cyclase (EC 5.5.1.19), encoded by ava:Ava_4521.

Phosphonate and phosphinate metabolism
- Ciliatine + Pyruvate <=> Phosphonoacetaldehyde + L-Alanine in the cytosol. (2-Aminoethyl)phosphonate:pyruvate aminotransferase (EC 2.6.1.37), encoded by cdf:CD630_07400.
- Phosphonoacetaldehyde + H2O => Phosphate + H+ + Acetaldehyde in the cytosol. 2-Phosphonoacetaldehyde phosphonohydrolase (EC 3.11.1.1), encoded by cdc:CD196_2693.

Synthesis and degradation of ketone bodies
- (R)-3-Hydroxybutanoate + NAD <=> NADH + H+ + Acetoacetate in the cytosol. 3-Hydroxybutanoate:Nad+ Oxidoreductase, Glyoxysome (EC 1.1.1.30), encoded by cdf:CD630_26790.
- H2O + Acetyl-CoA + Acetoacetyl-CoA => CoA + H+ + HMG-CoA in the cytosol. Acetyl-Coa:Acetoacetyl-Coa C-Acetyltransferase (Thioester-Hydrolysing, Carboxymethyl-Forming) (EC 2.3.3.10, 4.1.3.5), no gene assigned.

acetyl-CoA fermentation to butanoate II
- 3-Hydroxybutanoyl-CoA + NADP <=> NADPH + H+ + Acetoacetyl-CoA in the cytosol. (S)-3-Hydroxybutanoyl-CoA:NADP+ oxidoreductase (EC 1.1.1.157, 1.1.1.36), encoded by cdf:CD630_10580.

Steroid degradation
- 1,4-Androstadiene-3,17-dione + NADH + O2 + H+ => 9alpha-Hydroxyandrosta-1,4-diene-3,17-dione + H2O + NAD in the cytosol. Androsta-1,4-Diene-3,17-Dione,Nadh:Oxygen Oxidoreductase (9Alpha-Hydroxylating) (EC 1.14.13.142), encoded by gmr:GmarT_59890.

poly(ribitol phosphate) wall teichoic acid biosynthesis I (B. subtilis)
- Undecaprenyl diphospho N-acetyl-glucosamine + UDP-N-acetyl-D-mannosamine <=> N-Acetyl-beta-D-mannosaminyl-1,4-N-acetyl-D- glucosaminyldiphosphoundecaprenol + UDP in the cytosol. Udp-N-Acetyl-D-Mannosamine:N-Acetyl-Beta-D-Glucosaminyldiphosphoundecaprenol Beta-1,4-N-Acetylmannosaminyltransferase (EC 2.4.1.187), no gene assigned.

nitrogen fixation I (ferredoxin)
- 8 Reduced-ferredoxins + 16 H2O + 16 ATP + N2 <=> 8 Oxidized-ferredoxins + 16 ADP + 16 Phosphate + 2 NH3 + 6 H+ + H2 in the cytosol. NITROGENASE-RXN (EC 1.18.6.1), no gene assigned.

rubber biosynthesis
- Isopentenyldiphosphate + Farnesyldiphosphate => trans,trans,cis-Geranylgeranyl diphosphate + PPi + H+ in the cytosol. Farnesyl Diphosphate:Isopentenyl Diphosphate Farnesyl Cistransferase (EC 2.5.1.-), no gene assigned.

L-methionine biosynthesis IV (archaea)
- 3 H+ + H2S + L-Aspartate4-semialdehyde + 2 Reduced-ferredoxins <=> H2O + Homocysteine + 2 Oxidized-ferredoxins in the cytosol. rxn41427_c (EC 2.8.1.m), no gene assigned.

ATP biosynthesis
- H2O [extracellular] + ATP [cytosol] + 3 H+ [extracellular] <=> ADP [cytosol] + Phosphate [cytosol] + 4 H+ [cytosol]. Coupling Factors (F0, F1 And Cf1) (EC 3.6.3.14, 7.1.2.2), no gene assigned.

L-lysine biosynthesis I
- Pyruvate + L-Aspartate4-semialdehyde => Dihydrodipicolinate + 2 H2O + H+ in the cytosol. L-Aspartate-4-Semialdehyde Hydro-Lyase (Adding Pyruvate And Cyclizing) (EC 4.2.1.52), no gene assigned.

nitrate reduction I (denitrification)
- Nitrite [extracellular] + Nitrate [extracellular] <=> Nitrite [cytosol] + Nitrate [cytosol]. nitrate transport in via nitrite antiport, no gene assigned.

oleoresin monoterpene volatiles biosynthesis
- Geranyldiphosphate => PPi + H+ + (-)-beta-Phellandrene in the cytosol. (-)-Beta-Phellandrene Synthase (EC 4.2.3.52), no gene assigned.

4-aminophenol degradation
- H2O + H+ + p-Aminophenol <=> NH3 + Quinol in the cytosol. benzene-1,4-diol synthase (EC 3.5.4.-), no gene assigned.

iron reduction and absorption
- 2 Fe2+ [extracellular] <=> 2 Fe2+ [cytosol]. RXN-9458.ce, no gene assigned.

hydrogen production I
- NAD + 2 H2 + 2 Oxidized-ferredoxins <=> NADH + 3 H+ + 2 Reduced-ferredoxins in the cytosol. bifurcating [FeFe] hydrogenase (EC 1.12.1.4), no gene assigned.